AUG25_reduced_model_CF_WT_P6_Bio141 (LewisLabUCSD/iCHO3K): TRANSPORT, ENDOPLASMIC RETICULAR
Organism: an organism or community that the file does not name
112 reactions and 34 genes.

reaction | equation | compartment | EC | gene rule | PMID
acetyl-coa transport | acetyl-coa [cytosol] ⇌ acetyl-coa [endoplasmic reticulum] | several | - | Slc33a1 | -
fatty acyl-CoA transport via diffusion | arachidyl coenzyme a [cytosol] ⇌ arachidyl coenzyme a [endoplasmic reticulum] | several | - | Slc27a1 or Slc27a4 or Cd36 | -
Carnitine O-Acetyltransferase | coenzyme a + eicosanoylcarnitine ⇌ arachidyl coenzyme a + l-carnitine | endoplasmic reticulum | - | Crat | -
HMR 2817 | l-carnitine [cytosol] + o-octadecanoyl-r-carnitine [endoplasmic reticulum] ⇌ l-carnitine [endoplasmic reticulum] + stearoylcarnitine [cytosol] | several | - | LOC100755796 | -
Carnitine O-Acetyltransferase | coenzyme a + o-octadecanoyl-r-carnitine ⇌ l-carnitine + stearoyl-coa (n-c18:0coa) | endoplasmic reticulum | - | Crat | -
HMR 2821 | l-carnitine [cytosol] + l-oleoylcarnitine [endoplasmic reticulum] ⇌ l-carnitine [endoplasmic reticulum] + octadecenoyl carnitine [cytosol] | several | - | LOC100755796 | -
HMR_2823 | l-carnitine [cytosol] + Vaccenyl carnitine [endoplasmic reticulum] ⇌ l-carnitine [endoplasmic reticulum] + Vaccenyl carnitine [cytosol] | several | - | LOC100755796 | -
Carnitine O-Acetyltransferase | coenzyme a + Vaccenyl carnitine ⇌ cis-vaccenoyl CoA + l-carnitine | endoplasmic reticulum | - | Crat | -
Carnitine O-Acetyltransferase | coenzyme a + l-oleoylcarnitine ⇌ l-carnitine + octadecenoyl-coa (n-c18:1coa) | endoplasmic reticulum | - | Crat | -
HMR_2837 | l-carnitine [cytosol] + eicosanoylcarnitine [endoplasmic reticulum] ⇌ l-carnitine [endoplasmic reticulum] + arachidyl carnitine [cytosol] | several | - | LOC100755796 | -
HMR_2839 | l-carnitine [cytosol] + eicosenoylcarnitine(9) [endoplasmic reticulum] ⇌ l-carnitine [endoplasmic reticulum] + eicosenoylcarnitine(9) [cytosol] | several | - | LOC100755796 | -
Carnitine O-Acetyltransferase | 11-cis-eicosenoyl-coa + l-carnitine ⇌ coenzyme a + eicosenoylcarnitine(9) | endoplasmic reticulum | - | Crat | -
HMR 2851 | l-carnitine [cytosol] + docosanoylcarnitine [endoplasmic reticulum] ⇌ l-carnitine [endoplasmic reticulum] + docosanoylcarnitine [cytosol] | several | - | LOC100755796 | -
Carnitine O-Acetyltransferase | coenzyme a + docosanoylcarnitine ⇌ docosanoyl coenzyme a + l-carnitine | endoplasmic reticulum | - | Crat | -
HMR_2853 | l-carnitine [cytosol] + docosenoylcarnitine [endoplasmic reticulum] ⇌ l-carnitine [endoplasmic reticulum] + docosenoylcarnitine [cytosol] | several | - | LOC100755796 | -
Carnitine O-Acetyltransferase | Docosenoyl-CoA + l-carnitine ⇌ coenzyme a + docosenoylcarnitine | endoplasmic reticulum | - | Crat | -
HMR 2857 | l-carnitine [cytosol] + octadecatrienoylcarnitine [endoplasmic reticulum] ⇌ l-carnitine [endoplasmic reticulum] + octadecatrienoylcarnitine [cytosol] | several | - | LOC100755796 | -
Carnitine O-Acetyltransferase | coenzyme a + octadecatrienoylcarnitine ⇌ l-carnitine + (9Z,12Z,15Z-Octadecatrienoyl) coenzyme A | endoplasmic reticulum | - | Crat | -
HMR 2861 | l-carnitine [endoplasmic reticulum] + stearidonyl carnitine [cytosol] ⇌ l-carnitine [cytosol] + 6z,9z,12z,15z-octadecatetraenoylcarnitine [endoplasmic reticulum] | several | - | LOC100755796 | -
HMR_2863 | l-carnitine [endoplasmic reticulum] + eicosatetranoyl carnitine [cytosol] ⇌ l-carnitine [cytosol] + 8z,11z,14z,17z-eicosatetraenoylcarnitine [endoplasmic reticulum] | several | - | LOC100755796 | -
HMR 2865 | l-carnitine [endoplasmic reticulum] + O-timnodonyl-L-carnitine [cytosol] ⇌ l-carnitine [cytosol] + O-timnodonyl-L-carnitine [endoplasmic reticulum] | several | - | LOC100755796 | -
HMR_2867 | l-carnitine [endoplasmic reticulum] + clupanodonyl carnitine [cytosol] ⇌ l-carnitine [cytosol] + clupanodonyl carnitine [endoplasmic reticulum] | several | - | LOC100755796 | -
Carnitine O-Acetyltransferase | clupanodonyl coa + l-carnitine ⇌ coenzyme a + clupanodonyl carnitine | endoplasmic reticulum | - | Crat | -
HMR_2869 | l-carnitine [cytosol] + docosahexaenoylcarnitine [endoplasmic reticulum] ⇌ l-carnitine [endoplasmic reticulum] + cervonyl carnitine [cytosol] | several | - | LOC100755796 | -
Carnitine O-Acetyltransferase | stearidonyl coenzyme a + l-carnitine ⇌ coenzyme a + 6z,9z,12z,15z-octadecatetraenoylcarnitine | endoplasmic reticulum | - | Crat | -
Carnitine O-Acetyltransferase | eicosatetranoyl coenzyme a + l-carnitine ⇌ coenzyme a + 8z,11z,14z,17z-eicosatetraenoylcarnitine | endoplasmic reticulum | - | Crat | -
Carnitine O-Acetyltransferase | timnodonyl coenzyme a + l-carnitine ⇌ coenzyme a + O-timnodonyl-L-carnitine | endoplasmic reticulum | - | Crat | -
Carnitine O-Acetyltransferase | cervonyl coenzyme a + l-carnitine ⇌ coenzyme a + docosahexaenoylcarnitine | endoplasmic reticulum | - | Crat | -
HMR_2875 | l-carnitine [endoplasmic reticulum] + 10z,13z,16z,19z-docosatetraenoylcarnitine [cytosol] ⇌ l-carnitine [cytosol] + 10z,13z,16z,19z-docosatetraenoylcarnitine [endoplasmic reticulum] | several | - | LOC100755796 | -
Carnitine O-Acetyltransferase | 10z,13z,16z,19z-docosatetraenoyl coenzyme a + l-carnitine ⇌ coenzyme a + 10z,13z,16z,19z-docosatetraenoylcarnitine | endoplasmic reticulum | - | Crat | -
HMR_2878 | l-carnitine [endoplasmic reticulum] + 12z,15z,18z,21z-tetracosatetraenoylcarnitine [cytosol] ⇌ l-carnitine [cytosol] + 12z,15z,18z,21z-tetracosatetraenoylcarnitine [endoplasmic reticulum] | several | - | LOC100755796 | -
Carnitine O-Acetyltransferase | all-cis-12,15,18,21-tetracosatetraenoyl-coa + l-carnitine ⇌ coenzyme a + 12z,15z,18z,21z-tetracosatetraenoylcarnitine | endoplasmic reticulum | - | Crat | -
HMR 2884 | l-carnitine [cytosol] + gamma-linolenoylcarnitine [endoplasmic reticulum] ⇌ l-carnitine [endoplasmic reticulum] + gamma-linolenyl carnitine [cytosol] | several | - | LOC100755796 | -
Carnitine O-Acetyltransferase | coenzyme a + gamma-linolenoylcarnitine ⇌ l-carnitine + gamma-linolenoyl-coa | endoplasmic reticulum | - | Crat | -
HMR 2888 | l-carnitine [cytosol] + O-dihomo-gamma-linolenyl-L-carnitine [endoplasmic reticulum] ⇌ l-carnitine [endoplasmic reticulum] + O-dihomo-gamma-linolenyl-L-carnitine [cytosol] | several | - | LOC100755796 | -
Carnitine O-Acetyltransferase | coenzyme a + O-dihomo-gamma-linolenyl-L-carnitine ⇌ dihomo-gamma-linolenyl coenzyme a + l-carnitine | endoplasmic reticulum | - | Crat | -
Carnitine O-Acetyltransferase | adrenyl coenzyme a + l-carnitine ⇌ coenzyme a + Docosa-4,7,10,13,16-pentaenoyl carnitine | endoplasmic reticulum | - | Crat | -
Carnitine O-Acetyltransferase | docosa-4,7,10,13,16-pentaenoyl coenzyme a + l-carnitine ⇌ coenzyme a + Docosa-4,7,10,13,16-pentaenoyl carnitine | endoplasmic reticulum | - | Crat | -
HMR_2904 | l-carnitine [endoplasmic reticulum] + 10z,13z,16z-docosatrienoylcarnitine [cytosol] ⇌ l-carnitine [cytosol] + 10z,13z,16z-docosatrienoylcarnitine [endoplasmic reticulum] | several | - | LOC100755796 | -
Carnitine O-Acetyltransferase | 10z,13z,16z-docosatrienoyl coenzyme a + l-carnitine ⇌ coenzyme a + 10z,13z,16z-docosatrienoylcarnitine | endoplasmic reticulum | - | Crat | -
HMR_2910 | l-carnitine [cytosol] + Tetracosanoyl-carnitine [endoplasmic reticulum] ⇌ l-carnitine [endoplasmic reticulum] + Tetracosanoyl-carnitine [cytosol] | several | - | LOC100755796 | -
Carnitine O-Acetyltransferase | coenzyme a + Tetracosanoyl-carnitine ⇌ Lignoceroyl coenzyme A + l-carnitine | endoplasmic reticulum | - | Crat | -
HMR_2913 | l-carnitine [endoplasmic reticulum] + nervonyl carnitine; cis-15-tetracosenoyl carnitin 24:1 cis, [cytosol] ⇌ l-carnitine [cytosol] + 15z-tetracosenoylcarnitine [endoplasmic reticulum] | several | - | LOC100755796 | -
HMR_2916 | l-carnitine [cytosol] + hexacosanoylcarnitine [endoplasmic reticulum] ⇌ l-carnitine [endoplasmic reticulum] + hexacosanoyl carnitine [cytosol] | several | - | LOC100755796 | -
Carnitine O-Acetyltransferase | nervonyl coenzyme a + l-carnitine ⇌ coenzyme a + 15z-tetracosenoylcarnitine | endoplasmic reticulum | - | Crat | -
Carnitine O-Acetyltransferase | coenzyme a + hexacosanoylcarnitine ⇌ hexacosanoyl coa n c260coa c47h82n7o17p3s + l-carnitine | endoplasmic reticulum | - | Crat | -
HMR_2922 | l-carnitine [endoplasmic reticulum] + tetracosapentaenoyl carnitine 3 [cytosol] ⇌ l-carnitine [cytosol] + 9z,12z,15z,18z,21z-tetracosapentaenoylcarnitine [endoplasmic reticulum] | several | - | LOC100755796 | -
HMR_2925 | l-carnitine [endoplasmic reticulum] + tetracosatetraenoyl carnitine [cytosol] ⇌ l-carnitine [cytosol] + 9z,12z,15z,18z-tetracosatetraenoylcarnitine [endoplasmic reticulum] | several | - | LOC100755796 | -
HMR_2928 | l-carnitine [endoplasmic reticulum] + tetracosapentaenoyl carnitine 6 [cytosol] ⇌ l-carnitine [cytosol] + 6z,9z,12z,15z,18z-tetracosapentaenoylcarnitine [endoplasmic reticulum] | several | - | LOC100755796 | -
Carnitine O-Palmitoyltransferase | l-carnitine + tetracosahexaenoyl coenzyme a ⇌ coenzyme a + 6z,9z,12z,15z,18z,21z-tetracosahexaenoylcarnitine | cytosol | - | Cpt1a or Cpt1c or Cpt1b | -
HMR_2931 | l-carnitine [endoplasmic reticulum] + 6z,9z,12z,15z,18z,21z-tetracosahexaenoylcarnitine [cytosol] ⇌ l-carnitine [cytosol] + 6z,9z,12z,15z,18z,21z-tetracosahexaenoylcarnitine [endoplasmic reticulum] | several | - | LOC100755796 | -
Carnitine O-Acetyltransferase | tetracosahexaenoyl coenzyme a + l-carnitine ⇌ coenzyme a + 6z,9z,12z,15z,18z,21z-tetracosahexaenoylcarnitine | endoplasmic reticulum | - | Crat | -
carnitine/acyl carnitine translocase, ER | l-carnitine [cytosol] + o acetylcarnitine c9h17no4 [endoplasmic reticulum] ⇌ o acetylcarnitine c9h17no4 [cytosol] + l-carnitine [endoplasmic reticulum] | several | - | Slc25a20 | -
Carnitine O-Acetyltransferase | tetracosapentaenoyl coenzyme a, n-3 + l-carnitine ⇌ coenzyme a + 9z,12z,15z,18z,21z-tetracosapentaenoylcarnitine | endoplasmic reticulum | - | Crat | -
Carnitine O-Acetyltransferase | tetracosatetraenoyl coenzyme a + l-carnitine ⇌ coenzyme a + 9z,12z,15z,18z-tetracosatetraenoylcarnitine | endoplasmic reticulum | - | Crat | -
Carnitine O-Acetyltransferase | tetracosapentaenoyl coenzyme a, n-6 + l-carnitine ⇌ coenzyme a + 6z,9z,12z,15z,18z-tetracosapentaenoylcarnitine | endoplasmic reticulum | - | Crat | -
carnitine/acyl carnitine translocase, ER | l-carnitine [cytosol] + linoleyl carnitine [endoplasmic reticulum] ⇌ l-carnitine [endoplasmic reticulum] + linoleyl carnitine [cytosol] | several | - | - | -
carnitine/acyl carnitine translocase, ER | l-carnitine [cytosol] + Malonylcarnitine [endoplasmic reticulum] ⇌ l-carnitine [endoplasmic reticulum] + Malonylcarnitine [cytosol] | several | - | - | -
Utilized transport | hexadecanoate (n-c16:0) [cytosol] + l-carnitine [endoplasmic reticulum] ⇌ l-carnitine [cytosol] + hexadecanoate (n-c16:0) [endoplasmic reticulum] | several | - | - | -
Utilized transport | hexadecenoate (n-c16:1) [cytosol] + l-carnitine [endoplasmic reticulum] ⇌ l-carnitine [cytosol] + hexadecenoate (n-c16:1) [endoplasmic reticulum] | several | - | - | -
fatty acyl-CoA transport via diffusion | c20:4-coa [cytosol] ⇌ c20:4-coa [endoplasmic reticulum] | several | - | Slc27a1 or Slc27a4 or Cd36 | -
Asn-X-Ser/Thr transport (from ER to lysosome) | protein-linked asparagine residue (n-glycosylation site) [endoplasmic reticulum] ⇌ protein-linked asparagine residue (n-glycosylation site) [lysosome] | several | - | - | -
AMP/ATP transporter, endoplasmic reticulum | atp c10h12n5o13p3 [cytosol] + amp c10h12n5o7p [endoplasmic reticulum] ⇌ amp c10h12n5o7p [cytosol] + atp c10h12n5o13p3 [endoplasmic reticulum] | several | - | - | -
carbamoyl phosphate transport, endoplasmic reticulum | diphosphate [cytosol] + phosphate [cytosol] + carbamoyl phosphate [cytosol] ⇌ carbamoyl phosphate [endoplasmic reticulum] + phosphate [endoplasmic reticulum] + diphosphate [endoplasmic reticulum] | several | - | - | -
ceramide transport protein | n-acylsphingosine [cytosol] ⇌ n-acylsphingosine [endoplasmic reticulum] | several | - | Cert1 | -
transport of cholesterol into the cytosol | chsterol c [endoplasmic reticulum] ⇌ chsterol c [cytosol] | several | - | Stard3 | -
CO2 endoplasmic reticular transport via diffusion | co2 [cytosol] ⇌ co2 [endoplasmic reticulum] | several | - | - | -
fatty acyl-CoA transport via diffusion | cervonyl coenzyme a [endoplasmic reticulum] ⇌ cervonyl coenzyme a [cytosol] | several | - | - | -
diacylglycerol ER export | Diacylglycerol [endoplasmic reticulum] → Diacylglycerol [cytosol] | several | - | - | -
fatty acyl-CoA transport via diffusion | docosa-4,7,10,13,16-pentaenoyl coenzyme a [cytosol] ⇌ docosa-4,7,10,13,16-pentaenoyl coenzyme a [endoplasmic reticulum] | several | - | - | -
EDRxns035 | (5z,9e,14z)-(8xi,11r,12s)-11,12-epoxy-8-hydroxyicosa-5,9,14-trienoate [endoplasmic reticulum] ⇌ (5z,9e,14z)-(8xi,11r,12s)-11,12-epoxy-8-hydroxyicosa-5,9,14-trienoate [extracellular space] | several | - | Slc27a1 | -
estradiol intracellular transport | estradiol c [endoplasmic reticulum] ⇌ estradiol c [cytosol] | several | - | - | -
estrone intracellular transport | estrone cytosol [endoplasmic reticulum] ⇌ estrone cytosol [cytosol] | several | - | - | -
FADH2 transporter, endoplasmic reticulum | flavin adenine dinucleotide reduced [cytosol] → flavin adenine dinucleotide reduced [endoplasmic reticulum] | several | - | - | -
FAD transporter, endoplasmic reticulum | flavin adenine dinucleotide oxidized [endoplasmic reticulum] → flavin adenine dinucleotide oxidized [cytosol] | several | - | - | -
FOR transporter, endoplasmic reticulum | formate [cytosol] ⇌ formate [endoplasmic reticulum] | several | - | - | -
glucose 6-phosphate, inorganic phosphate antiport, endoplasmic reticular transport | phosphate [endoplasmic reticulum] + d-glucose 6-phosphate [cytosol] ⇌ phosphate [cytosol] + d-glucose 6-phosphate [endoplasmic reticulum] | several | - | Slc37a1 or Slc37a4 or Slc37a2 | -
glucose 6-phosphate endoplasmic reticular transport via diffusion | d-glucose 6-phosphate [cytosol] ⇌ d-glucose 6-phosphate [endoplasmic reticulum] | several | - | Slc37a3 or Slc37a4 | -
Prostaglandin-Endoperoxide Synthase | 2 proton [cytosol] + prostaglandin g1 [cytosol] ⇌ h2o [endoplasmic reticulum] + prostaglandin h1 [cytosol] | several | - | Ptgs2 or Ptgs1 | -
Transport of Protein-linked serine residue (glycosaminoglycan attachment site), Endoplasmic Reticulum | protein-linked serine residue (glycosaminoglycan attachment site) [lysosome] ⇌ protein-linked serine residue (glycosaminoglycan attachment site) [endoplasmic reticulum] | several | - | - | -
mannose efflux from endoplasmic reticulum | d-mannose [endoplasmic reticulum] → d-mannose [cytosol] | several | - | - | -
Ammonia Er Transport, Diffusion | ammonium [endoplasmic reticulum] ⇌ ammonium [cytosol] | several | - | - | -
O2 transport, endoplasmic reticulum | o2 [cytosol] ⇌ o2 [endoplasmic reticulum] | several | - | - | -
Transport of Lysophosphatidylethanolamine | 2 phosphatidylethanolamine [cytosol] ⇌ 2 phosphatidylethanolamine [endoplasmic reticulum] | several | - | Fabp1 | -
phosphate transport, endoplasmic reticulum | phosphate [endoplasmic reticulum] ⇌ phosphate [cytosol] | several | - | Slc37a4 | -
Fatty Acid Intracellular Transport | rtotal c [cytosol] ⇌ r total [endoplasmic reticulum] | several | - | - | -
sph1p intracellular transport | sphinganine 1 phosphate c18h39no5p [cytosol] ⇌ sphinganine 1 phosphate c18h39no5p [endoplasmic reticulum] | several | - | - | -
sphingosine intracellular transport | sphingosine cytosol [cytosol] ⇌ sphingosine cytosol [endoplasmic reticulum] | several | - | - | -
sphingosine-1-phosphate transport | sphingosine 1-phosphate [cytosol] ⇌ sphingosine 1-phosphate [endoplasmic reticulum] | several | - | Spns1 or Spns2 or Spns3 | -
SameRxns110 | phosphatidylinositol 4,5-bisphosphate [endoplasmic reticulum] ⇌ phosphatidylinositol 4,5-bisphosphate [cytosol] | several | - | - | -
SameRxns129 | acetate [endoplasmic reticulum] ⇌ acetate [extracellular space] | several | - | - | -
Free diffusion | alpha-d-ribose 5-phosphate [cytosol] ⇌ alpha-d-ribose 5-phosphate [endoplasmic reticulum] | several | - | - | -
Resistance-Nodulation-Cell Division (RND) TCDB:2.A.65.1.1 | bilirubin cytosol [cytosol] + sodium [cytosol] ⇌ bilirubin cytosol [endoplasmic reticulum] + sodium [endoplasmic reticulum] | several | - | Cp | -
Postulated transport reaction | n-[(r)-pantothenoyl]-l-cysteinate [cytosol] ⇌ n-[(r)-pantothenoyl]-l-cysteinate [mitochondrion] | several | - | - | -
Transport reaction | linoleic coenzyme a [cytosol] ⇌ linoleic coenzyme a [endoplasmic reticulum] | several | - | - | -
Utilized transport | phosphate [cytosol] + sodium [cytosol] ⇌ phosphate [endoplasmic reticulum] + sodium [endoplasmic reticulum] | several | - | - | -
Phytoceramide Transport, Endoplasmatic Reticulum | phytoceramide [cytosol] → phytoceramide [endoplasmic reticulum] | several | - | Mtmr3 | -
Dihydroceramide Transport, Endoplasmatic Reticulum | dihydroceramide [cytosol] → dihydroceramide [endoplasmic reticulum] | several | - | - | -
Alkaline Ceramidase 1 (Acer1) Or Alkaline Ceramidase 3 (Acer3) | h2o + dihydroceramide → r total + sphinganine c18h40no2 | endoplasmic reticulum | - | Acer1 or Acer3 | -
sphinganine intracellular transport | sphinganine c18h40no2 [endoplasmic reticulum] ⇌ sphinganine c18h40no2 [cytosol] | several | - | - | -
Transport of 3-oxo-dihomo-gama-linolenoyl-coa, Endoplasmatic Reticulum | 3-oxo-dihomo-gama-linolenoyl-coa [cytosol] ⇌ 3-oxo-dihomo-gama-linolenoyl-coa [endoplasmic reticulum] | several | - | - | -
Transport of hexadecanediocacid, endoplasmic reticulum | hexadecanediocacid [cytosol] ⇌ hexadecanediocacid [endoplasmic reticulum] | several | - | - | -
HMR 9627 | galactosyl glucosyl ceramide [endoplasmic reticulum] ⇌ galactosyl glucosyl ceramide [cytosol] | several | - | - | -
Phytosphingosine Transport, from Er to Cytosol (Flippase?) | phytosphingosine [endoplasmic reticulum] → phytosphingosine [cytosol] | several | - | - | -
Transport of squalene 2,3-epoxide to the cytosol | s squalene 2 3 epoxide c30h50o [endoplasmic reticulum] ⇌ squalene 2,3-epoxide [cytosol] | several | - | - | -
BiGGRxn56 | atp c10h12n5o13p3 [cytosol] + h2o [cytosol] + calcium(2+) [endoplasmic reticulum] ⇌ proton [cytosol] + phosphate [cytosol] + adp c10h12n5o10p2 [cytosol] + calcium [cytosol] | several | - | Atp2a2 or Atp2a1 or Atp2c1 or Atp2c2 | -
Calcium ATPase, endoplasmic reticulum | atp c10h12n5o13p3 [cytosol] + h2o [cytosol] + 2 calcium [cytosol] → phosphate [cytosol] + adp c10h12n5o10p2 [cytosol] + proton [endoplasmic reticulum] + 2 calcium(2+) [endoplasmic reticulum] | several | - | Atp2a3 | -
HMR 6385 | udpgalactose [cytosol] + ump c9h11n2o9p [endoplasmic reticulum] → ump c9h11n2o9p [cytosol] + udpgalactose [endoplasmic reticulum] | several | - | Slc35a2 | -
UDPGlcA endoplasmic reticulum transport via UMP antiport | ump c9h11n2o9p [cytosol] + udp-d-glucuronate [endoplasmic reticulum] ⇌ udp-d-glucuronate [cytosol] + ump c9h11n2o9p [endoplasmic reticulum] | several | - | Slc35d1 | -
UDP-Glc endoplasmic reticulum transport via CMP antiport | udpglucose [cytosol] + ump c9h11n2o9p [endoplasmic reticulum] ⇌ ump c9h11n2o9p [cytosol] + udpglucose [endoplasmic reticulum] | several | - | - | -
UDP-Xyl endoplasmic reticular transport via CMP antiport | ump c9h11n2o9p [endoplasmic reticulum] + udp-d-xylose [cytosol] ⇌ ump c9h11n2o9p [cytosol] + udp-d-xylose [endoplasmic reticulum] | several | - | - | -
Drug/Metabolite Transporter (DMT) TCDB:2.A.7.12.7 | udp-n-acetyl-d-glucosamine [cytosol] + ump c9h11n2o9p [endoplasmic reticulum] → udp-n-acetyl-d-glucosamine [endoplasmic reticulum] + ump c9h11n2o9p [cytosol] | several | - | Slc35a3 | -

Genes: Slc33a1, Slc27a1, Slc27a4, Cd36, Atp2a2, Atp2a1, Atp2c1, Atp2c2, Atp2a3, Cert1, Stard3, Slc37a1, Slc37a4, Slc37a2, Slc37a3, Ptgs2, Ptgs1, LOC100755796, Crat, Cpt1a, Cpt1c, Cpt1b, Slc35a2, Fabp1, Spns1, Spns2, Spns3, Slc35d1, Slc35a3, Cp, Slc25a20, Mtmr3, Acer1, Acer3